Purine and Pyrimidine Biosynthesis in an organism or community that the file does not name
Subsystem of SRR9220656.asm1 (Gibbons-Lab/2021_microbiome_course_data), a genome-scale metabolic model of an organism or community that the file does not name. It holds 31 reactions and 36 genes.
The model file names no subsystems; reactions are grouped by the subsystem or pathway that their identifiers have in BiGG, VMH, KEGG or MetaCyc, so a group may be only a fragment of its pathway.

1. Phosphoribosylaminoimidazole carboxylase (mutase rxn), EC 5.4.99.18
   5-amino-1-(5-phospho-D-ribosyl)imidazole-4-carboxylate <=> 5-phosphoribosyl-5-carboxyaminoimidazole  (cytosol)
   Genes: k141_104_12
   Rhea 13193, 13194; KEGG R07405; MetaNetX MNXR95645

2. Aminoimidazole riboside kinase
   Aminoimidazole-riboside + ATP => ADP + 5-amino-1-(5-phospho-D-ribosyl)imidazole + 3 H+  (cytosol)
   Genes: k141_120_127
   MetaNetX MNXR95647

3. Phosphoribosylaminoimidazole carboxylase, EC 6.3.4.18
   5-amino-1-(5-phospho-D-ribosyl)imidazole + ATP + Bicarbonate => 5-phosphoribosyl-5-carboxyaminoimidazole + ADP + H+ + Phosphate  (cytosol)
   Genes: k141_104_11
   Rhea 19317, 19318; MetaNetX MNXR95644

4. Aspartate carbamoyltransferase, EC 2.1.3.2
   L-Aspartate + Carbamoyl phosphate => N-Carbamoyl-L-aspartate + H+ + Phosphate  (cytosol)
   Genes: k141_196_60 or k141_34_38 or (k141_34_37 and k141_34_38)
   Rhea 20013, 20014; KEGG R01397; MetaNetX MNXR96080

5. Dihydroorotase, EC 3.5.2.3
   (S)-Dihydroorotate + H2O <=> N-Carbamoyl-L-aspartate + H+  (cytosol)
   Genes: k141_104_1 or k141_149_24 or k141_34_38 or k141_53_61
   Rhea 24296, 24297; KEGG R01993; MetaNetX MNXR97428

6. CTP synthase (glutamine), EC 6.3.4.2
   ATP + L-Glutamine + H2O + UTP => ADP + CTP + L-Glutamate + 2 H+ + Phosphate  (cytosol)
   Genes: k141_125_216
   Rhea 26426, 26427; KEGG R00573; MetaNetX MNXR96945

7. Dihydoorotic acid dehydrogenase (quinone8)
   (S)-Dihydroorotate + Ubiquinone-8 => Orotate + Ubiquinol-8  (cytosol)
   Genes: k141_149_122
   Rhea 28687, 28688; MetaNetX MNXR97418

8. Orotate phosphoribosyltransferase, EC 2.4.2.10
   Orotidine 5'-phosphate + Diphosphate <=> Orotate + 5-Phospho-alpha-D-ribose 1-diphosphate  (cytosol)
   Genes: k141_90_15
   Rhea 10380, 10381; KEGG R01870; MetaNetX MNXR102231

9. Glutamine phosphoribosyldiphosphate amidotransferase, EC 2.4.2.14
   L-Glutamine + H2O + 5-Phospho-alpha-D-ribose 1-diphosphate => L-Glutamate + Diphosphate + 5-Phospho-beta-D-ribosylamine  (cytosol)
   Genes: k141_120_163
   Rhea 14905, 14906; KEGG R01072; MetaNetX MNXR100287

10. Phosphoribosylglycinamide synthase, EC 6.3.4.13
   ATP + Glycine + 5-Phospho-beta-D-ribosylamine <=> ADP + N1-(5-Phospho-D-ribosyl)glycinamide + H+ + Phosphate  (cytosol)
   Genes: k141_207_2
   KEGG R04144; MetaNetX MNXR103139

11. Phosphoribosylglycinamide formyltransferase, EC 2.1.2.2
   10-Formyltetrahydrofolate + N1-(5-Phospho-D-ribosyl)glycinamide <=> N2-Formyl-N1-(5-phospho-D-ribosyl)glycinamide + H+ + 5,6,7,8-Tetrahydrofolate  (cytosol)
   Genes: k141_120_8 or k141_142_238 or k141_207_2
   Rhea 15053, 15054; KEGG R04325; MetaNetX MNXR99623

12. Phosphoribosylformylglycinamidine synthase, EC 6.3.5.3
   ATP + N2-Formyl-N1-(5-phospho-D-ribosyl)glycinamide + L-Glutamine + H2O => ADP + 2-(Formamido)-N1-(5-phospho-D-ribosyl)acetamidine + L-Glutamate + 2 H+ + Phosphate  (cytosol)
   Genes: k141_1_109
   Rhea 17129, 17130; MetaNetX MNXR138721

13. Phosphoribosylaminoimidazole synthase, EC 6.3.3.1
   ATP + 2-(Formamido)-N1-(5-phospho-D-ribosyl)acetamidine => ADP + 5-amino-1-(5-phospho-D-ribosyl)imidazole + H+ + Phosphate  (cytosol)
   Genes: k141_120_9 or k141_207_2
   Rhea 23032, 23033; MetaNetX MNXR138720

14. Phosphoribosylaminoimidazolecarboxamide formyltransferase, EC 2.1.2.3
   10-Formyltetrahydrofolate + 5-Amino-1-(5-Phospho-D-ribosyl)imidazole-4-carboxamide <=> 5-Formamido-1-(5-phospho-D-ribosyl)imidazole-4-carboxamide + 5,6,7,8-Tetrahydrofolate  (cytosol)
   Genes: k141_207_1
   Rhea 22192, 22193; KEGG R04560; MetaNetX MNXR95639

15. IMP cyclohydrolase, EC 2.1.2.3, 3.5.4.10
   H2O + IMP <=> 5-Formamido-1-(5-phospho-D-ribosyl)imidazole-4-carboxamide  (cytosol)
   Genes: k141_207_1
   Rhea 18445, 18446; KEGG R01127; MetaNetX MNXR100783

16. GAR transformylase-T, EC 2.1.2.-
   ATP + Formate + N1-(5-Phospho-D-ribosyl)glycinamide => ADP + N2-Formyl-N1-(5-phospho-D-ribosyl)glycinamide + H+ + Phosphate  (cytosol)
   Genes: k141_120_8 or k141_142_238
   Rhea 24829, 24830; KEGG R06974; MetaNetX MNXR100042

17. Dihydroorotic acid (menaquinone-8)
   (S)-Dihydroorotate + Menaquinone 8 => Menaquinol 8 + Orotate  (cytosol)
   Genes: k141_149_122
   Rhea 29199, 29200; MetaNetX MNXR97421

18. Dihydoorotic acid dehydrogenase  irreversible, EC 1.3.99.11
   (S)-Dihydroorotate + O2 => Hydrogen peroxide + Orotate  (cytosol)
   Genes: k141_116_104 or k141_149_122
   Rhea 15441, 15442; MetaNetX MNXR97426

19. Orotidine-5'-phosphate decarboxylase, EC 4.1.1.23
   H+ + Orotidine 5'-phosphate => CO2 + UMP  (cytosol)
   Genes: k141_28_30 or k141_90_15
   Rhea 11596, 11597; KEGG R00965; MetaNetX MNXR102190

20. Phosphoribosylaminoimidazolesuccinocarboxamide synthase, EC 6.3.2.6
   5-amino-1-(5-phospho-D-ribosyl)imidazole-4-carboxylate + L-Aspartate + ATP => (S)-2-[5-Amino-1-(5-phospho-D-ribosyl)imidazole-4-carboxamido]succinate + ADP + H+ + Phosphate  (cytosol)
   Genes: k141_120_32
   Rhea 22628, 22629; KEGG R04591; MetaNetX MNXR108987

21. Adenylosuccinate lyase, EC 4.3.2.2
   (S)-2-[5-Amino-1-(5-phospho-D-ribosyl)imidazole-4-carboxamido]succinate <=> 5-Amino-1-(5-Phospho-D-ribosyl)imidazole-4-carboxamide + Fumarate  (cytosol)
   Genes: k141_29_9
   Rhea 23920, 23921; KEGG R04559; MetaNetX MNXR108966

22. Adenylsuccinate lyase, EC 4.3.2.2
   N6-(1,2-Dicarboxyethyl)-AMP <=> AMP + Fumarate  (cytosol)
   Genes: k141_29_9
   Rhea 16853, 16854; KEGG R01083; MetaNetX MNXR95493

23. Fumarate dependent DHORD, EC 1.3.98.1
   (S)-Dihydroorotate + Fumarate => Orotate + Succinate  (cytosol)
   Genes: k141_149_122
   Rhea 30059, 30060; KEGG R01867; MetaNetX MNXR97425

24. Pseudouridine kinase
   ATP + Pseudouridine => ADP + H+ + Pseudouridine 5 phosphate  (cytosol)
   Genes: k141_116_85

25. YUMP synthetase
   Alpha-D-Ribose 5-phosphate + Uracil <=> H2O + Pseudouridine 5 phosphate  (cytosol)
   Genes: k141_116_86 or k141_196_85 or k141_198_151 or (k141_116_67 and k141_28_15 and k141_53_137)
   MetaNetX MNXR103310

26. Adenylosuccinate synthase, EC 6.3.4.4
   L-Aspartate + GTP + IMP => N6-(1,2-Dicarboxyethyl)-AMP + GDP + 2 H+ + Phosphate  (cytosol)
   Genes: k141_0_29
   Rhea 15753, 15754; KEGG R01135; MetaNetX MNXR95495

27. Guanylate kinase  GMPdATP, EC 2.7.4.8
   DATP + GMP <=> DADP + GDP  (cytosol)
   Genes: k141_90_9
   MetaNetX MNXR100145

28. GMP reductase, EC 1.7.1.7
   GMP + 2 H+ + NADPH => IMP + NADP+ + Ammonium  (cytosol)
   Genes: k141_196_129
   Rhea 17185, 17186; KEGG R01134; MetaNetX MNXR100382

29. IMP dehydrogenase, EC 1.1.1.205
   H2O + IMP + NAD+ => H+ + NADH + Xanthosine 5'-phosphate  (cytosol)
   Genes: k141_161_92 or k141_1_56
   Rhea 11708, 11709; KEGG R01130; MetaNetX MNXR100830

30. GMP synthase, EC 6.3.5.2
   ATP + Ammonium + Xanthosine 5'-phosphate => AMP + GMP + 2 H+ + Diphosphate  (cytosol)
   Genes: k141_1_55
   Rhea 18301, 18302; KEGG R01230; MetaNetX MNXR100383

31. GMP synthase, EC 6.3.5.2
   ATP + L-Glutamine + H2O + Xanthosine 5'-phosphate => AMP + L-Glutamate + GMP + 2 H+ + Diphosphate  (cytosol)
   Genes: k141_1_55
   Rhea 11680, 11681; KEGG R01231; MetaNetX MNXR100384